A KEGG organism pathway
Organism: Pantoea sp. SO10 (Prokaryotes > Bacteria > Enterobacteria > Pantoea)
The steps and any description are KEGG's general ones. This genome's genes are matched to them by orthology.

Reaction sequence 1:
1. Sulfate => Adenylyl sulfate. ATP + Sulfate <=> Diphosphate + Adenylyl sulfate (R00529, EC 2.7.7.4). Catalysed by sulfate adenylyltransferase subunit 1: cysN (FCN45_14935); sulfate adenylyltransferase subunit 2: cysD (FCN45_14940).
2. Adenylyl sulfate => 3'-Phosphoadenylyl sulfate. ATP + Adenylyl sulfate <=> ADP + 3'-Phosphoadenylyl sulfate (R00509, EC 2.7.1.25). Catalysed by adenylylsulfate kinase: cysC (FCN45_14930).
3. 3'-Phosphoadenylyl sulfate => Sulfite. Thioredoxin + 3'-Phosphoadenylyl sulfate <=> Thioredoxin disulfide + Sulfite + Adenosine 3',5'-bisphosphate (R02021, EC 1.8.4.8). Catalysed by phosphoadenosine phosphosulfate reductase: FCN45_14965.
4. Sulfite => Hydrogen sulfide. Hydrogen sulfide + 3 NADP+ + 3 H2O <=> Sulfite + 3 NADPH + 3 H+ (R00858, EC 1.8.1.2). Catalysed by sulfite reductase (NADPH) flavoprotein alpha-component: FCN45_02250, cysJ (FCN45_14975); sulfite reductase (NADPH) hemoprotein beta-component: cysI (FCN45_14970).

Further reactions:
* Hydrogen sulfide => L-Cysteine. O-Acetyl-L-serine + Hydrogen sulfide <=> L-Cysteine + Acetate (R00897, EC 2.5.1.47). Catalysed by cysteine synthase: cysK (FCN45_13760), FCN45_20075.

The pathway described above: Sulfur cycle - Pantoea sp. SO10
KEGG pathway pans01320
Class: Pathway map

Modules complete in this genome:
* Cysteine biosynthesis, serine => cysteine (M00021)
* Assimilatory sulfate reduction, sulfate => H2S (M00176)
